Ubiquinone and other terpenoid-quinone biosynthesis in Streptococcus agalactiae MRI Z1 023
Subsystem of AGORA2 Streptococcus agalactiae MRI Z1 023, a genome-scale metabolic model of Streptococcus agalactiae MRI Z1 023, version 2.01. It holds 20 reactions and 4 genes.

- chorismate -> 4-hydroxybenzoate + Pyruvate in the cytosol. Chorismate pyruvate lyase (EC 4.1.3.40), no gene assigned.
- 4-hydroxybenzoate + all-trans-Octaprenyl diphosphate -> 3-Octaprenyl-4-hydroxybenzoate + Diphosphate in the cytosol. Hydroxybenzoate octaprenyltransferase (EC 2.5.1.39), no gene assigned.
- 3-Octaprenyl-4-hydroxybenzoate + H+ -> 2-Octaprenylphenol + CO2 in the cytosol. Octaprenyl-hydroxybenzoate decarboxylase (EC 4.1.1.-), no gene assigned.
- 2-Octaprenylphenol + 2 ATP + 3 H2O + NAD+ -> 2-Octaprenyl-6-hydroxyphenol + 2 ADP + 3 H+ + NADH + 2 phosphate in the cytosol. 2-Octaprenylphenol hydroxylase (anaerobic), no gene assigned.
- 2-Octaprenyl-6-hydroxyphenol + S-Adenosyl-L-methionine -> 2-Octaprenyl-6-methoxyphenol + S-Adenosyl-L-homocysteine + H+ in the cytosol. 2-octaprenyl-6-hydroxyphenol methylase (EC 2.1.1.222, 2.1.1.64), no gene assigned.
- 2-Octaprenyl-6-methoxyphenol + 2 ATP + 3 H2O + NAD+ -> 2-Octaprenyl-6-methoxy-1,4-benzoquinol + 2 ADP + 3 H+ + NADH + 2 phosphate in the cytosol. 2-octaprenyl-6-methoxyphenol hydroxylase (anaerobic) (EC 1.14.13.-), no gene assigned.
- 2-Octaprenyl-6-methoxy-1,4-benzoquinol + S-Adenosyl-L-methionine -> 2-Octaprenyl-3-methyl-6-methoxy- 1,4-benzoquinol + S-Adenosyl-L-homocysteine + H+ in the cytosol. 2-Octaprenyl-6-methoxy-benzoquinol methylase (EC 2.1.1.201), no gene assigned.
- 2-Octaprenyl-3-methyl-6-methoxy- 1,4-benzoquinol + 2 ATP + 3 H2O + NAD+ -> 2-Octaprenyl-3-methyl-5-hydroxy-6-methoxy-1,4-benzoquinol + 2 ADP + 3 H+ + NADH + 2 phosphate in the cytosol. 2-Octaprenyl-3-methyl-6-methoxy-1,4-benzoquinol hydroxylase (anaerobic) (EC 1.14.13.-), no gene assigned.
- 2-Octaprenyl-3-methyl-5-hydroxy-6-methoxy-1,4-benzoquinol + S-Adenosyl-L-methionine -> S-Adenosyl-L-homocysteine + H+ + Ubiquinol-8 in the cytosol. 3-Dimethylubiquinonol 3-methyltransferase (EC 2.1.1.64), no gene assigned.
- S-Adenosyl-L-homocysteine + H+ + Menaquinone 7 -> 2-Demethylmenaquinone 7 + S-Adenosyl-L-methionine in the cytosol. S-adenosylmethione:2-demthylmenaquinone methyltransferase (menaquinone 7), reversed (EC 2.1.1.163), no gene assigned.
- 2-Demethylmenaquinone 7 + CO2 + NADH + Diphosphate -> 1,4-Dihydroxy-2-naphthoate + all-trans-Heptaprenyl diphosphate + NAD+ in the cytosol. 1,4-dihydroxy-2-naphthoate polyprenyltransferase (EC 2.5.1.74), no gene assigned.
- 1,4-Dihydroxy-2-naphthoate + Phytyl diphosphate <-> CO2 + Demethylphylloquinone + H+ + Diphosphate in the cytosol. 1,4-dihydroxy-2-naphthoate octaprenyltransferase (EC 2.5.1.74), encoded by QOR44_RS08485 [WP_000174552.1].
- 1,4-Dihydroxy-2-naphthoate + all-trans-Octaprenyl diphosphate -> 2-Demethylmenaquinone 8 + CO2 + H+ + Diphosphate in the cytosol. 1,4-dihydroxy-2-naphthoate octaprenyltransferase, encoded by 1154865.3.1068.peg.
- 2-Demethylmenaquinone 8 + S-Adenosyl-L-methionine <-> S-Adenosyl-L-homocysteine + H+ + Menaquinone 8 in the cytosol. S-adenosylmethione:2-demthylmenaquinone methyltransferase (menaquinone 8), encoded by 1154865.3.2078.peg or 1154865.3.2080.peg.
- 1,4-Dihydroxy-2-naphthoate + H+ + all-trans-Octaprenyl diphosphate -> 2-Demethylmenaquinol 8 + CO2 + Diphosphate in the cytosol. 1,4-dihydroxy-2-naphthoate octaprenyltransferase (EC 2.5.1.74), encoded by QOR44_RS08485 [WP_000174552.1].
- 2-Oxoglutarate + H+ + Isochorismate <-> 2-Succinyl-6-hydroxy-2,4-cyclohexadiene-1-carboxylate + CO2 + Pyruvate in the cytosol. 2 succinyl 6 hydroxy 2 4 cyclohexadiene 1 carboxylate synthase (EC 4.2.99.20, 2.2.1.9), no gene assigned.
- 2-Succinyl-6-hydroxy-2,4-cyclohexadiene-1-carboxylate -> H2O + o-Succinylbenzoate in the cytosol. O-succinylbenzoate-CoA synthase (EC 4.2.1.-), no gene assigned.
- ATP + CoA + o-Succinylbenzoate -> AMP + Diphosphate + O-Succinylbenzoyl-CoA in the cytosol. o-succinylbenzoate-CoA ligase (EC 6.2.1.26), no gene assigned.
- O-Succinylbenzoyl-CoA -> CoA + 1,4-Dihydroxy-2-naphthoate in the cytosol. naphthoate synthase (EC 4.1.3.36), no gene assigned.
- chorismate <-> Isochorismate in the cytosol. isochorismate synthase (EC 5.4.99.6), no gene assigned.